Glycerophospholipid metabolism in Helicobacter pylori Hp H 23
Subsystem of AGORA2 Helicobacter pylori Hp H 23, a genome-scale metabolic model of Helicobacter pylori Hp H 23, version 2.01. It holds 149 reactions and 33 genes.
Reactions are grouped by the subsystem they have in other AGORA2 strains.

- S-Adenosyl-L-homocysteine + H2O -> Adenine + S-Ribosyl-L-homocysteine in the cytoplasm. S-adenosylhomocysteine nucleosidase (EC 3.2.2.9), no gene assigned.
- 14-methyl-hexa-decanoyl-ACP + CoA <-> acyl carrier protein + fa12coa,Anteiso-C17:0 CoA Anteisoheptadecanoyl-CoA in the cytoplasm. 14-methyl-hexa-decanoyl-ACP[acyl-carrier-protein] transferase (EC 2.3.1.180), encoded by WP_001199015.1 or AYS70_RS01335.
- 2-methylbutanoyl-CoA(4-) + acyl carrier protein <-> 2-methylbutanoyl-ACP,2-methylbutyryl-ACP + CoA in the cytoplasm. 2-methylbutanoyl-CoA[acyl-carrier-protein] transferase (EC 2.3.1.180), encoded by AYS70_RS01335 or WP_001199015.1.
- 12-methyl-tetra-decanoyl-ACP + CoA <-> acyl carrier protein + fa4coa,Anteiso-C15:0 CoA Anteisopentadecanoyl-CoA in the cytoplasm. 12-methyl-tetra-decanoyl-ACP[acyl-carrier-protein] transferase (EC 2.3.1.180), encoded by WP_001199015.1 or AYS70_RS01335.
- acyl carrier protein + isobutyryl-CoA(4-) <-> 2-methylpropionyl-ACP,isobutyryl-ACP + CoA in the cytoplasm. 2-methylpropionyl-CoA[acyl-carrier-protein] transferase (EC 2.3.1.180), encoded by AYS70_RS01335 or WP_001199015.1.
- 14-methyl-pentadecanoyl-ACP + CoA <-> acyl carrier protein + fa6coa,Iso-C16:0 CoA Isohexadecanoyl-CoA in the cytoplasm. 14-methyl-pentadecanoyl-ACP[acyl-carrier-protein] transferase (EC 2.3.1.180), encoded by AYS70_RS01335 or WP_001199015.1.
- 15-methyl-hexa-decanoyl-ACP + CoA <-> acyl carrier protein + fa11coa, Iso-C17:0 CoA Isoheptadecanoyl-CoA in the cytoplasm. 15-methyl-hexa-decanoyl-ACP[acyl-carrier-protein] transferase (EC 2.3.1.180), encoded by WP_001199015.1 or AYS70_RS01335.
- 13-methyl-tetra-decanoyl-ACP + CoA <-> acyl carrier protein + fa3coa,Iso-C15:0 CoA Isopentadecanoyl-CoA in the cytoplasm. 13-methyl-tetra-decanoyl-ACP[acyl-carrier-protein] transferase (EC 2.3.1.180), encoded by AYS70_RS01335 or WP_001199015.1.
- 12-methyl-tridecanoyl-ACP + CoA <-> acyl carrier protein + fa1coa,Iso-C14:0 CoA Isotetradecanoyl-CoA in the cytoplasm. 12-methyl-tridecanoyl-ACP[acyl-carrier-protein] transferase (EC 2.3.1.180), encoded by WP_001199015.1 or AYS70_RS01335.
- acyl carrier protein + Isovaleryl-CoA <-> 3-methylbutanoyl-ACP,isovaleryl-ACP + CoA in the cytoplasm. 3-methylbutanoyl-CoA[acyl-carrier-protein] transferase (EC 2.3.1.180), encoded by WP_001199015.1 or AYS70_RS01335.
- acyl carrier protein + Malonyl-CoA -> CoA + Malonyl-[acyl-carrier protein] in the cytoplasm. Malonyl CoAacyl carrier protein S malonyltransferase, encoded by WP_001199015.1 or AYS70_RS01335.
- CoA + Palmitoyl-ACP (n-C16:0ACP) <-> acyl carrier protein + Palmitoyl-CoA (n-C16:0CoA) in the cytoplasm. hexadecanoyl-ACP[acyl-carrier-protein] transferase (EC 2.3.1.180), encoded by AYS70_RS01335 or WP_001199015.1.
- CoA + Octadecanoyl-ACP (n-C18:0ACP) <-> acyl carrier protein + Stearoyl-CoA (n-C18:0CoA) in the cytoplasm. stearyl-ACP[acyl-carrier-protein] transferase (EC 2.3.1.180), encoded by WP_001199015.1 or AYS70_RS01335.
- CoA + Myristoyl-ACP (n-C14:0ACP) <-> acyl carrier protein + Tetradecanoyl-CoA (n-C14:0CoA) in the cytoplasm. tetradecanoyl-ACP[acyl-carrier-protein] transferase (EC 2.3.1.180), encoded by WP_001199015.1 or AYS70_RS01335.
- 1-tetradecanoyl-sn-glycerol 3-phosphate + Tetradecanoyl-CoA (n-C14:0CoA) -> CoA + 1,2-ditetradecanoyl-sn-glycerol 3-phosphate in the cytoplasm. myristoyl-1-acylglycerol-3-phosphate O-acyltransferase (EC 2.3.1.51), encoded by WP_000841249.1 or AYS70_RS07490.
- CTP + H+ + 1,2-ditetradecanoyl-sn-glycerol 3-phosphate -> CDP-1,2-ditetradecanoylglycerol + Diphosphate in the cytoplasm. CDP-diacylglycerol synthetase (n-C14:0) (EC 2.7.7.41), encoded by AYS70_RS01960 or WP_000656952.1.
- CDP-1,2-ditetradecanoylglycerol + H2O -> CMP + 2 H+ + 1,2-ditetradecanoyl-sn-glycerol 3-phosphate in the cytoplasm. CDP-Diacylglycerol pyrophostatase (n-C14:0) (EC 3.6.1.26), encoded by AYS70_RS03915.
- CDP-1,2-ditetradecanoylglycerol + Glycerol 3-phosphate -> CMP + H+ + Phosphatidylglycerophosphate (ditetradecanoyl, n-C14:0) in the cytoplasm. Phosphatidylglycerol synthase (n-C14:0) (EC 2.7.8.5), encoded by AYS70_RS04545 or WP_000866199.1.
- H2O + Phosphatidylglycerophosphate (ditetradecanoyl, n-C14:0) -> Phosphatidylglycerol (ditetradecanoyl, n-C14:0) + phosphate in the cytoplasm. phosphatidylglycerol phosphate phosphatase (n-C14:0) (EC 3.1.3.27), encoded by WP_000357240.1 or AYS70_RS03245.
- 2 Phosphatidylglycerol (ditetradecanoyl, n-C14:0) <-> cardiolipin (tetratetradecanoyl, n-C14:0) + Glycerol in the cytoplasm. myristoyl-cardiolipin synthase (EC 2.7.8.-), encoded by AYS70_RS01835.
- 2 Phosphatidylglycerol (dihexadecanoyl, n-C16:0) <-> cardiolipin (tetrahexadecanoyl, n-C16:0) + Glycerol in the cytoplasm. palmitoyl-cardiolipin synthase (EC 2.7.8.-), encoded by AYS70_RS01835.
- 2 Phosphatidylglycerol (dioctadecanoyl, n-C18:0) <-> cardiolipin (tetraoctadecanoyl, n-C18:0) + Glycerol in the cytoplasm. stearoyl-cardiolipin synthase (EC 2.7.8.-), encoded by AYS70_RS01835.
- 2 Phosphatidylglycerol (12-methyl-tetradecanoyl, anteiso-C15) <-> cardiolipin (12-methyl-tetradecanoyl, anteiso-C15) + Glycerol in the cytoplasm. anteisopentadecanoyl-cardiolipin synthase (EC 2.7.8.-), encoded by AYS70_RS01835.
- 2 Phosphatidylglycerol (14-methyl-hexadecanoyl, anteiso-C17) <-> cardiolipin (14-methyl-hexadecanoyl, anteiso-C17) + Glycerol in the cytoplasm. anteisoheptadecanoyl-cardiolipin synthase (EC 2.7.8.-), encoded by AYS70_RS01835.
- 2 Phosphatidylglycerol (12-methyltridecanoyl, iso-C14) <-> cardiolipin (12-methyl-tridecanoyl, iso-C14) + Glycerol in the cytoplasm. isotetradecanoyl-cardiolipin synthase (EC 2.7.8.-), encoded by AYS70_RS01835.
- 2 Phosphatidylglycerol (13-methyltetradecanoyl, iso-C15) <-> cardiolipin (13-methyl-tetradecanoyl, iso-C15) + Glycerol in the cytoplasm. isopentadecanoyl-cardiolipin synthase (EC 2.7.8.-), encoded by AYS70_RS01835.
- 2 Phosphatidylglycerol (14-methylpentadecanoyl, iso-C16) <-> cardiolipin (14-methyl-pentadecanoyl, iso-C16) + Glycerol in the cytoplasm. isohexadecanoyl-cardiolipin synthase (EC 2.7.8.-), encoded by AYS70_RS01835.
- 2 Phosphatidylglycerol (15-methyl-hexadecanoyl, iso-C17) <-> cardiolipin (15-methyl-hexadecanoyl, iso-C17) + Glycerol in the cytoplasm. isoheptadecanoyl-cardiolipin synthase (EC 2.7.8.-), encoded by AYS70_RS01835.
- ATP + Glycerol -> ADP + Glycerol 3-phosphate + H+ in the cytoplasm. Glycerol Kinase (EC 2.7.1.30), no gene assigned.
- Dodecanoyl-ACP (n-C12:0ACP) + Glycerol 3-phosphate -> 1-acyl-sn-glycerol 3-phosphate(2-) + acyl carrier protein in the cytoplasm. glycerol-3-phosphate acyltransferase (C12:0) (EC 2.3.1.15), encoded by WP_001877123.1 or (AYS70_RS01890 and AYS70_RS00355).
- 1-acyl-sn-glycerol 3-phosphate(2-) + Dodecanoyl-ACP (n-C12:0ACP) -> acyl carrier protein + 1,2-didodecanoyl-sn-glycerol 3-phosphate in the cytoplasm. 1-tetradecanoyl-sn-glycerol 3-phosphate O-acyltransferase (n-C12:0) (EC 2.3.1.51), encoded by AYS70_RS07490 or WP_000841249.1.
- CTP + H+ + 1,2-didodecanoyl-sn-glycerol 3-phosphate -> CDP-1,2-didodecanoylglycerol + Diphosphate in the cytoplasm. CDP-diacylglycerol synthetase (n-C12:0) (EC 2.7.7.41), encoded by AYS70_RS01960 or WP_000656952.1.
- CDP-1,2-didodecanoylglycerol + H2O -> CMP + 2 H+ + 1,2-didodecanoyl-sn-glycerol 3-phosphate in the cytoplasm. CDP-Diacylglycerol pyrophostatase (n-C12:0) (EC 3.6.1.26), encoded by AYS70_RS03915.
- CDP-1,2-didodecanoylglycerol + Glycerol 3-phosphate -> CMP + H+ + Phosphatidylglycerophosphate (didodecanoyl, n-C12:0) in the cytoplasm. Phosphatidylglycerol synthase (n-C12:0) (EC 2.7.8.5), encoded by AYS70_RS04545 or WP_000866199.1.
- H2O + Phosphatidylglycerophosphate (didodecanoyl, n-C12:0) -> Phosphatidylglycerol (didodecanoyl, n-C12:0) + phosphate in the cytoplasm. phosphatidylglycerol phosphate phosphatase (n-C14:0) (EC 3.1.3.27), encoded by WP_000357240.1 or AYS70_RS03245.
- CDP-1,2-didodecanoylglycerol + L-serine -> CMP + H+ + phosphatidylserine (didodecanoyl, n-C12:0) in the cytoplasm. Phosphatidylserine syntase (n-C12:0) (EC 2.7.8.8), encoded by AYS70_RS04815 or WP_001122224.1.
- H+ + phosphatidylserine (didodecanoyl, n-C12:0) -> CO2 + phosphatidylethanolamine (didodecanoyl, n-C12:0) in the cytoplasm. Phosphatidylserine decarboxylase (n-C12:0) (EC 4.1.1.65), encoded by WP_000226207.1.
- Glycerol 3-phosphate + Myristoyl-ACP (n-C14:0ACP) -> 1-tetradecanoyl-sn-glycerol 3-phosphate + acyl carrier protein in the cytoplasm. glycerol-3-phosphate acyltransferase (C14:0) (EC 2.3.1.15), encoded by WP_001877123.1 or (AYS70_RS01890 and AYS70_RS00355).
- 1-tetradecanoyl-sn-glycerol 3-phosphate + Myristoyl-ACP (n-C14:0ACP) -> acyl carrier protein + 1,2-ditetradecanoyl-sn-glycerol 3-phosphate in the cytoplasm. 1-tetradecanoyl-sn-glycerol 3-phosphate O-acyltransferase (n-C14:0) (EC 2.3.1.51), encoded by WP_000841249.1 or AYS70_RS07490.
- Glycerol 3-phosphate + cis-tetradec-7-enoyl-[acyl-carrier protein] (n-C14:1) -> 1-tetradec-7-enoyl-sn-glycerol 3-phosphate + acyl carrier protein in the cytoplasm. glycerol-3-phosphate acyltransferase (C14:1) (EC 2.3.1.15), encoded by WP_001877123.1 or (AYS70_RS01890 and AYS70_RS00355).
- 1-tetradec-7-enoyl-sn-glycerol 3-phosphate + cis-tetradec-7-enoyl-[acyl-carrier protein] (n-C14:1) -> acyl carrier protein + 1,2-ditetradec-7-enoyl-sn-glycerol 3-phosphate in the cytoplasm. 1-tetradec-7-enoyl-sn-glycerol 3-phosphate O-acyltransferase (n-C14:1) (EC 2.3.1.51), encoded by WP_000841249.1 or AYS70_RS07490.
- CTP + H+ + 1,2-ditetradec-7-enoyl-sn-glycerol 3-phosphate -> CDP-1,2-ditetradec-7-enoylglycerol + Diphosphate in the cytoplasm. CDP-diacylglycerol synthetase (n-C14:1) (EC 2.7.7.41), encoded by WP_000656952.1 or AYS70_RS01960.
- CDP-1,2-ditetradec-7-enoylglycerol + H2O -> CMP + 2 H+ + 1,2-ditetradec-7-enoyl-sn-glycerol 3-phosphate in the cytoplasm. CDP-Diacylglycerol pyrophostatase (n-C14:1) (EC 3.6.1.26), encoded by AYS70_RS03915.
- CDP-1,2-ditetradec-7-enoylglycerol + Glycerol 3-phosphate -> CMP + H+ + Phosphatidylglycerophosphate (ditetradec-7-enoyl, n-C14:1) in the cytoplasm. Phosphatidylglycerol synthase (n-C14:1) (EC 2.7.8.5), encoded by AYS70_RS04545 or WP_000866199.1.
- H2O + Phosphatidylglycerophosphate (ditetradec-7-enoyl, n-C14:1) -> Phosphatidylglycerol (ditetradec-7-enoyl, n-C14:1) + phosphate in the cytoplasm. phosphatidylglycerol phosphate phosphatase (n-C14:1) (EC 3.1.3.27), encoded by WP_000357240.1 or AYS70_RS03245.
- CDP-1,2-ditetradec-7-enoylglycerol + L-serine -> CMP + H+ + phosphatidylserine (ditetradec-7-enoyl, n-C14:1) in the cytoplasm. Phosphatidylserine syntase (n-C14:1) (EC 2.7.8.8), encoded by WP_001122224.1 or AYS70_RS04815.
- H+ + phosphatidylserine (ditetradec-7-enoyl, n-C14:1) -> CO2 + phosphatidylethanolamine (ditetradec-7-enoyl, n-C14:1) in the cytoplasm. Phosphatidylserine decarboxylase (n-C14:1) (EC 4.1.1.65), encoded by WP_000226207.1.
- Glycerol 3-phosphate + Palmitoyl-ACP (n-C16:0ACP) -> 1-hexadecanoyl-sn-glycerol 3-phosphate + acyl carrier protein in the cytoplasm. glycerol-3-phosphate acyltransferase (C16:0) (EC 2.3.1.15), encoded by WP_001877123.1 or (AYS70_RS01890 and AYS70_RS00355).
- 1-hexadecanoyl-sn-glycerol 3-phosphate + Palmitoyl-CoA (n-C16:0CoA) -> CoA + 1,2-dihexadecanoyl-sn-glycerol 3-phosphate in the cytoplasm. palmitoyl-1-acylglycerol-3-phosphate O-acyltransferase (EC 2.3.1.51), encoded by AYS70_RS07490 or WP_000841249.1.
- CTP + H+ + 1,2-dihexadecanoyl-sn-glycerol 3-phosphate -> CDP-1,2-dihexadecanoylglycerol + Diphosphate in the cytoplasm. CDP-diacylglycerol synthetase (n-C16:0) (EC 2.7.7.41), encoded by WP_000656952.1 or AYS70_RS01960.
- CDP-1,2-dihexadecanoylglycerol + H2O -> CMP + 2 H+ + 1,2-dihexadecanoyl-sn-glycerol 3-phosphate in the cytoplasm. CDP-Diacylglycerol pyrophostatase (n-C16:0) (EC 3.6.1.26), encoded by AYS70_RS03915.
- CDP-1,2-dihexadecanoylglycerol + Glycerol 3-phosphate -> CMP + H+ + Phosphatidylglycerophosphate (dihexadecanoyl, n-C16:0) in the cytoplasm. Phosphatidylglycerol synthase (n-C16:0) (EC 2.7.8.5), encoded by WP_000866199.1 or AYS70_RS04545.
- H2O + Phosphatidylglycerophosphate (dihexadecanoyl, n-C16:0) -> Phosphatidylglycerol (dihexadecanoyl, n-C16:0) + phosphate in the cytoplasm. phosphatidylglycerol phosphate phosphatase (n-C16:0) (EC 3.1.3.27), encoded by AYS70_RS03245 or WP_000357240.1.
- CDP-1,2-dihexadecanoylglycerol + L-serine -> CMP + H+ + phosphatidylserine (dihexadecanoyl, n-C16:0) in the cytoplasm. Phosphatidylserine syntase (n-C16:0) (EC 2.7.8.8), encoded by AYS70_RS04815 or WP_001122224.1.
- H+ + phosphatidylserine (dihexadecanoyl, n-C16:0) -> CO2 + phosphatidylethanolamine (dihexadecanoyl, n-C16:0) in the cytoplasm. Phosphatidylserine decarboxylase (n-C16:0) (EC 4.1.1.65), encoded by WP_000226207.1.
- 1-hexadecanoyl-sn-glycerol 3-phosphate + Palmitoyl-ACP (n-C16:0ACP) -> acyl carrier protein + 1,2-dihexadecanoyl-sn-glycerol 3-phosphate in the cytoplasm. 1-hexadecanoyl-sn-glycerol 3-phosphate O-acyltransferase (n-C16:0) (EC 2.3.1.51), encoded by AYS70_RS07490 or WP_000841249.1.
- Glycerol 3-phosphate + cis-hexadec-9-enoyl-[acyl-carrier protein] (n-C16:1) -> 1-hexadec-9-enoyl-sn-glycerol 3-phosphate + acyl carrier protein in the cytoplasm. glycerol-3-phosphate acyltransferase (C16:1) (EC 2.3.1.15), encoded by WP_001877123.1 or (AYS70_RS00355 and AYS70_RS01890).
- 1-hexadec-9-enoyl-sn-glycerol 3-phosphate + cis-hexadec-9-enoyl-[acyl-carrier protein] (n-C16:1) -> acyl carrier protein + 1,2-dihexadec-9-enoyl-sn-glycerol 3-phosphate in the cytoplasm. 1-hexadec-7-enoyl-sn-glycerol 3-phosphate O-acyltransferase (n-C16:1) (EC 2.3.1.51), encoded by WP_000841249.1 or AYS70_RS07490.
- CTP + H+ + 1,2-dihexadec-9-enoyl-sn-glycerol 3-phosphate -> CDP-1,2-dihexadec-9-enoylglycerol + Diphosphate in the cytoplasm. CDP-diacylglycerol synthetase (n-C16:1) (EC 2.7.7.41), encoded by AYS70_RS01960 or WP_000656952.1.
- CDP-1,2-dihexadec-9-enoylglycerol + H2O -> CMP + 2 H+ + 1,2-dihexadec-9-enoyl-sn-glycerol 3-phosphate in the cytoplasm. CDP-Diacylglycerol pyrophostatase (n-C16:1) (EC 3.6.1.26), encoded by AYS70_RS03915.
- CDP-1,2-dihexadec-9-enoylglycerol + Glycerol 3-phosphate -> CMP + H+ + Phosphatidylglycerophosphate (dihexadec-9-enoyl, n-C16:1) in the cytoplasm. Phosphatidylglycerol synthase (n-C16:1) (EC 2.7.8.5), encoded by AYS70_RS04545 or WP_000866199.1.
- H2O + Phosphatidylglycerophosphate (dihexadec-9-enoyl, n-C16:1) -> Phosphatidylglycerol (dihexadec-9-enoyl, n-C16:1) + phosphate in the cytoplasm. phosphatidylglycerol phosphate phosphatase (n-C16:1) (EC 3.1.3.27), encoded by AYS70_RS03245 or WP_000357240.1.
- CDP-1,2-dihexadec-9-enoylglycerol + L-serine -> CMP + H+ + phosphatidylserine (dihexadec-9-enoyl, n-C16:1) in the cytoplasm. Phosphatidylserine syntase (n-C16:1) (EC 2.7.8.8), encoded by AYS70_RS04815 or WP_001122224.1.
- H+ + phosphatidylserine (dihexadec-9-enoyl, n-C16:1) -> CO2 + phosphatidylethanolamine (dihexadec-9enoyl, n-C16:1) in the cytoplasm. Phosphatidylserine decarboxylase (n-C16:1) (EC 4.1.1.65), encoded by WP_000226207.1.
- Glycerol 3-phosphate + Octadecanoyl-ACP (n-C18:0ACP) -> 1-octadecanoyl-sn-glycerol 3-phosphate + acyl carrier protein in the cytoplasm. glycerol-3-phosphate acyltransferase (C18:0) (EC 2.3.1.15), encoded by WP_001877123.1 or (AYS70_RS01890 and AYS70_RS00355).
- 1-octadecanoyl-sn-glycerol 3-phosphate + Stearoyl-CoA (n-C18:0CoA) -> CoA + 1,2-dioctadecanoyl-sn-glycerol 3-phosphate in the cytoplasm. stearoyl-1-acylglycerol-3-phosphate O-acyltransferase (EC 2.3.1.51), encoded by WP_000841249.1 or AYS70_RS07490.
- CTP + H+ + 1,2-dioctadecanoyl-sn-glycerol 3-phosphate -> CDP-1,2-dioctadecanoylglycerol + Diphosphate in the cytoplasm. CDP-diacylglycerol synthetase (n-C18:0) (EC 2.7.7.41), encoded by WP_000656952.1 or AYS70_RS01960.
- CDP-1,2-dioctadecanoylglycerol + H2O -> CMP + 2 H+ + 1,2-dioctadecanoyl-sn-glycerol 3-phosphate in the cytoplasm. CDP-Diacylglycerol pyrophostatase (n-C18:0) (EC 3.6.1.26), encoded by AYS70_RS03915.
- CDP-1,2-dioctadecanoylglycerol + Glycerol 3-phosphate -> CMP + H+ + Phosphatidylglycerophosphate (dioctadecanoyl, n-C18:0) in the cytoplasm. Phosphatidylglycerol synthase (n-C18:0) (EC 2.7.8.5), encoded by WP_000866199.1 or AYS70_RS04545.
- H2O + Phosphatidylglycerophosphate (dioctadecanoyl, n-C18:0) -> Phosphatidylglycerol (dioctadecanoyl, n-C18:0) + phosphate in the cytoplasm. phosphatidylglycerol phosphate phosphatase (n-C18:0) (EC 3.1.3.27), encoded by AYS70_RS03245 or WP_000357240.1.
- CDP-1,2-dioctadecanoylglycerol + L-serine -> CMP + H+ + phosphatidylserine (dioctadecanoyl, n-C18:0) in the cytoplasm. Phosphatidylserine syntase (n-C18:0) (EC 2.7.8.8), encoded by WP_001122224.1 or AYS70_RS04815.
- H+ + phosphatidylserine (dioctadecanoyl, n-C18:0) -> CO2 + phosphatidylethanolamine (dioctadecanoyl, n-C18:0) in the cytoplasm. Phosphatidylserine decarboxylase (n-C18:0) (EC 4.1.1.65), encoded by WP_000226207.1.
- 1-octadecanoyl-sn-glycerol 3-phosphate + Octadecanoyl-ACP (n-C18:0ACP) -> acyl carrier protein + 1,2-dioctadecanoyl-sn-glycerol 3-phosphate in the cytoplasm. 1-octadecanoyl-sn-glycerol 3-phosphate O-acyltransferase (n-C18:0) (EC 2.3.1.51), encoded by AYS70_RS07490 or WP_000841249.1.
- Glycerol 3-phosphate + cis-octadec-11-enoyl-[acyl-carrier protein] (n-C18:1) -> 1-octadec-11-enoyl-sn-glycerol 3-phosphate + acyl carrier protein in the cytoplasm. glycerol-3-phosphate acyltransferase (C18:1) (EC 2.3.1.15), encoded by WP_001877123.1 or (AYS70_RS01890 and AYS70_RS00355).
- 1-octadec-11-enoyl-sn-glycerol 3-phosphate + cis-octadec-11-enoyl-[acyl-carrier protein] (n-C18:1) -> acyl carrier protein + 1,2-dioctadec-11-enoyl-sn-glycerol 3-phosphate in the cytoplasm. 1-octadec-7-enoyl-sn-glycerol 3-phosphate O-acyltransferase (n-C18:1) (EC 2.3.1.51), encoded by WP_000841249.1 or AYS70_RS07490.
- CTP + H+ + 1,2-dioctadec-11-enoyl-sn-glycerol 3-phosphate -> CDP-1,2-dioctadec-11-enoylglycerol + Diphosphate in the cytoplasm. CDP-diacylglycerol synthetase (n-C18:1) (EC 2.7.7.41), encoded by AYS70_RS01960 or WP_000656952.1.
- CDP-1,2-dioctadec-11-enoylglycerol + H2O -> CMP + 2 H+ + 1,2-dioctadec-11-enoyl-sn-glycerol 3-phosphate in the cytoplasm. CDP-Diacylglycerol pyrophostatase (n-C18:1) (EC 3.6.1.26), encoded by AYS70_RS03915.
- CDP-1,2-dioctadec-11-enoylglycerol + Glycerol 3-phosphate -> CMP + H+ + Phosphatidylglycerophosphate (dioctadec-11-enoyl, n-C18:1) in the cytoplasm. Phosphatidylglycerol synthase (n-C18:1) (EC 2.7.8.5), encoded by AYS70_RS04545 or WP_000866199.1.
- H2O + Phosphatidylglycerophosphate (dioctadec-11-enoyl, n-C18:1) -> Phosphatidylglycerol (dioctadec-11-enoyl, n-C18:1) + phosphate in the cytoplasm. phosphatidylglycerol phosphate phosphatase (n-C18:1) (EC 3.1.3.27), encoded by WP_000357240.1 or AYS70_RS03245.
- CDP-1,2-dioctadec-11-enoylglycerol + L-serine -> CMP + H+ + phosphatidylserine (dioctadec-11-enoyl, n-C18:1) in the cytoplasm. Phosphatidylserine syntase (n-C18:1) (EC 2.7.8.8), encoded by AYS70_RS04815 or WP_001122224.1.
- H+ + phosphatidylserine (dioctadec-11-enoyl, n-C18:1) -> CO2 + phosphatidylethanolamine (dioctadec-11-enoyl, n-C18:1) in the cytoplasm. Phosphatidylserine decarboxylase (n-C18:1) (EC 4.1.1.65), encoded by WP_000226207.1.
- fa4coa,Anteiso-C15:0 CoA Anteisopentadecanoyl-CoA + Glycerol 3-phosphate + H+ -> 1-anteisopentadecanoyl-sn-glycerol 3-phosphate (12-methyl-tetradecanoyl, anteiso-C15) + CoA in the cytoplasm. anteisopentadecanoyl-glycerol-3-phosphate O-acyltransferase (EC 2.3.1.15), encoded by WP_001877123.1 or (AYS70_RS01890 and AYS70_RS00355).
- 1-anteisopentadecanoyl-sn-glycerol 3-phosphate (12-methyl-tetradecanoyl, anteiso-C15) + fa4coa,Anteiso-C15:0 CoA Anteisopentadecanoyl-CoA -> CoA + H+ + 1,2-dianteisopentadecanoyl-sn-glycerol 3-phosphate (12-methyl-tetradecanoyl, anteiso-C15) in the cytoplasm. anteisopentadecanoyl-1-acylglycerol-3-phosphate O-acyltransferase (EC 2.3.1.51), encoded by AYS70_RS07490 or WP_000841249.1.
- CTP + H+ + 1,2-dianteisopentadecanoyl-sn-glycerol 3-phosphate (12-methyl-tetradecanoyl, anteiso-C15) -> CDP-1,2-dianteisopentadecanoylglycerol (12-methyl-tetradecanoyl, anteiso-C15) + Diphosphate in the cytoplasm. anteisopentadecanoyl-phosphatidate cytidylyltransferase (EC 2.7.7.41), encoded by WP_000656952.1 or AYS70_RS01960.
- CDP-1,2-dianteisopentadecanoylglycerol (12-methyl-tetradecanoyl, anteiso-C15) + Glycerol 3-phosphate -> CMP + H+ + Phosphatidylglycerophosphate (12-methyl-tetradecanoyl, anteiso-C15) in the cytoplasm. anteisopentadecanoyl-CDPdiacylglycerolsn-glycerol-3-phosphate 3-phosphatidyltransferase (EC 2.7.8.5), encoded by AYS70_RS04545 or WP_000866199.1.
- H2O + Phosphatidylglycerophosphate (12-methyl-tetradecanoyl, anteiso-C15) -> Phosphatidylglycerol (12-methyl-tetradecanoyl, anteiso-C15) + phosphate in the cytoplasm. anteisopentadecanoyl-Phosphatidylglycerophosphate phosphohydrolase (EC 3.1.3.27), encoded by WP_000357240.1 or AYS70_RS03245.
- CDP-1,2-dianteisopentadecanoylglycerol (12-methyl-tetradecanoyl, anteiso-C15) + L-serine -> CMP + H+ + Phosphatidylserine (12-methyl-tetradecanoyl, anteiso-C15) in the cytoplasm. anteisopentadecanoyl-CDPdiacylglycerol-serine O-phosphatidyltransferase (EC 2.7.8.8), encoded by WP_001122224.1 or AYS70_RS04815.
- H+ + Phosphatidylserine (12-methyl-tetradecanoyl, anteiso-C15) -> CO2 + Phosphatidylethanolamine (12-methyl-tetradecanoyl, anteiso-C15) in the cytoplasm. anteisopentadecanoyl-phosphatidylserine decarboxylase (EC 4.1.1.65), encoded by WP_000226207.1.
- fa12coa,Anteiso-C17:0 CoA Anteisoheptadecanoyl-CoA + Glycerol 3-phosphate -> 1-anteisoheptadecanoyl-sn-glycerol 3-phosphate (14-methyl-hexadecanoyl, anteiso-C17) + CoA in the cytoplasm. anteisoheptadecanoyl-glycerol-3-phosphate O-acyltransferase (EC 2.3.1.15), encoded by WP_001877123.1 or (AYS70_RS01890 and AYS70_RS00355).
- 1-anteisoheptadecanoyl-sn-glycerol 3-phosphate (14-methyl-hexadecanoyl, anteiso-C17) + fa12coa,Anteiso-C17:0 CoA Anteisoheptadecanoyl-CoA -> CoA + 1,2-dianteisoheptadecanoyl-sn-glycerol 3-phosphate (14-methyl-hexadecanoyl, anteiso-C17) in the cytoplasm. anteisoheptadecanoyl-1-acylglycerol-3-phosphate O-acyltransferase (EC 2.3.1.51), encoded by AYS70_RS07490 or WP_000841249.1.
- CTP + H+ + 1,2-dianteisoheptadecanoyl-sn-glycerol 3-phosphate (14-methyl-hexadecanoyl, anteiso-C17) -> CDP-1,2-dianteisoheptadecanoylglycerol (14-methyl-hexadecanoyl, anteiso-C17) + Diphosphate in the cytoplasm. anteisoheptadecanoyl-phosphatidate cytidylyltransferase (EC 2.7.7.41), encoded by WP_000656952.1 or AYS70_RS01960.
- CDP-1,2-dianteisoheptadecanoylglycerol (14-methyl-hexadecanoyl, anteiso-C17) + Glycerol 3-phosphate -> CMP + H+ + Phosphatidylglycerophosphate (14-methyl-hexadecanoyl, anteiso-C17) in the cytoplasm. anteisoheptadecanoyl-CDPdiacylglycerolsn-glycerol-3-phosphate 3-phosphatidyltransferase (EC 2.7.8.5), encoded by AYS70_RS04545 or WP_000866199.1.
- H2O + Phosphatidylglycerophosphate (14-methyl-hexadecanoyl, anteiso-C17) -> Phosphatidylglycerol (14-methyl-hexadecanoyl, anteiso-C17) + phosphate in the cytoplasm. anteisoheptadecanoyl-Phosphatidylglycerophosphate phosphohydrolase (EC 3.1.3.27), encoded by AYS70_RS03245 or WP_000357240.1.
- CDP-1,2-dianteisoheptadecanoylglycerol (14-methyl-hexadecanoyl, anteiso-C17) + L-serine -> CMP + H+ + Phosphatidylserine (14-methyl-hexadecanoyl, anteiso-C17) in the cytoplasm. anteisoheptadecanoyl-CDPdiacylglycerol-serine O-phosphatidyltransferase (EC 2.7.8.8), encoded by AYS70_RS04815 or WP_001122224.1.
- H+ + Phosphatidylserine (14-methyl-hexadecanoyl, anteiso-C17) -> CO2 + Phosphatidylethanolamine (14-methyl-hexadecanoyl, anteiso-C17) in the cytoplasm. anteisoheptadecanoyl-phosphatidylserine decarboxylase (EC 4.1.1.65), encoded by WP_000226207.1.
- Glycerol 3-phosphate + H+ + fa1coa,Iso-C14:0 CoA Isotetradecanoyl-CoA -> 1-isotetradecanoyl-sn-glycerol 3-phosphate (12-methyl-tridecanoyl, iso-C14) + CoA in the cytoplasm. isotetradecanoyl-glycerol-3-phosphate O-acyltransferase (EC 2.3.1.15), encoded by WP_001877123.1 or (AYS70_RS00355 and AYS70_RS01890).
- 1-isotetradecanoyl-sn-glycerol 3-phosphate (12-methyl-tridecanoyl, iso-C14) + fa1coa,Iso-C14:0 CoA Isotetradecanoyl-CoA -> CoA + H+ + 1,2-diisotetradecanoyl-sn-glycerol 3-phosphate (12-methyl-tridecanoyl, iso-C14) in the cytoplasm. isotetradecanoyl-1-acylglycerol-3-phosphate O-acyltransferase (EC 2.3.1.51), encoded by WP_000841249.1 or AYS70_RS07490.
- CTP + H+ + 1,2-diisotetradecanoyl-sn-glycerol 3-phosphate (12-methyl-tridecanoyl, iso-C14) -> CDP-1,2-diisotetradecanoylglycerol (12-methyl-tridecanoyl, iso-C14) + Diphosphate in the cytoplasm. isotetradecanoyl-phosphatidate cytidylyltransferase (EC 2.7.7.41), encoded by AYS70_RS01960 or WP_000656952.1.
- CDP-1,2-diisotetradecanoylglycerol (12-methyl-tridecanoyl, iso-C14) + Glycerol 3-phosphate -> CMP + H+ + Phosphatidylglycerophosphate (12-methyltridecanoyl, iso-C14) in the cytoplasm. isotetradecanoyl-CDPdiacylglycerolsn-glycerol-3-phosphate 3-phosphatidyltransferase (EC 2.7.8.5), encoded by WP_000866199.1 or AYS70_RS04545.
- H2O + Phosphatidylglycerophosphate (12-methyltridecanoyl, iso-C14) -> Phosphatidylglycerol (12-methyltridecanoyl, iso-C14) + phosphate in the cytoplasm. isotetradecanoyl-Phosphatidylglycerophosphate phosphohydrolase (EC 3.1.3.27), encoded by AYS70_RS03245 or WP_000357240.1.
- CDP-1,2-diisotetradecanoylglycerol (12-methyl-tridecanoyl, iso-C14) + L-serine -> CMP + H+ + Phosphatidylserine (12-methyl-tridecanoyl, iso-C14) in the cytoplasm. isotetradecanoyl-CDPdiacylglycerol-serine O-phosphatidyltransferase (EC 2.7.8.8), encoded by WP_001122224.1 or AYS70_RS04815.
- H+ + Phosphatidylserine (12-methyl-tridecanoyl, iso-C14) -> CO2 + Phosphatidylethanolamine (12-methyl-tridecanoyl, iso-C14) in the cytoplasm. isotetradecanoyl-phosphatidylserine decarboxylase (EC 4.1.1.65), encoded by WP_000226207.1.
- Glycerol 3-phosphate + H+ + fa3coa,Iso-C15:0 CoA Isopentadecanoyl-CoA -> 1-isopentadecanoyl-sn-glycerol 3-phosphate (13-methyl-tetradecanoyl, iso-C15) + CoA in the cytoplasm. isopentadecanoyl-glycerol-3-phosphate O-acyltransferase (EC 2.3.1.15), encoded by WP_001877123.1 or (AYS70_RS00355 and AYS70_RS01890).
- 1-isopentadecanoyl-sn-glycerol 3-phosphate (13-methyl-tetradecanoyl, iso-C15) + fa3coa,Iso-C15:0 CoA Isopentadecanoyl-CoA -> CoA + H+ + 1,2-diisopentadecanoyl-sn-glycerol 3-phosphate (13-methyl-tetradecanoyl, iso-C15) in the cytoplasm. isopentadecanoyl-1-acylglycerol-3-phosphate O-acyltransferase (EC 2.3.1.51), encoded by AYS70_RS07490 or WP_000841249.1.
- CTP + H+ + 1,2-diisopentadecanoyl-sn-glycerol 3-phosphate (13-methyl-tetradecanoyl, iso-C15) -> CDP-1,2-diisopentadecanoylglycerol (13-methyl-tetradecanoyl, iso-C15) + Diphosphate in the cytoplasm. isopentadecanoyl-phosphatidate cytidylyltransferase (EC 2.7.7.41), encoded by AYS70_RS01960 or WP_000656952.1.
- CDP-1,2-diisopentadecanoylglycerol (13-methyl-tetradecanoyl, iso-C15) + Glycerol 3-phosphate -> CMP + H+ + Phosphatidylglycerophosphate (13-methyltetradecanoyl, iso-C15) in the cytoplasm. isopentadecanoyl-CDPdiacylglycerolsn-glycerol-3-phosphate 3-phosphatidyltransferase (EC 2.7.8.5), encoded by AYS70_RS04545 or WP_000866199.1.
- H2O + Phosphatidylglycerophosphate (13-methyltetradecanoyl, iso-C15) -> Phosphatidylglycerol (13-methyltetradecanoyl, iso-C15) + phosphate in the cytoplasm. isopentadecanoyl-Phosphatidylglycerophosphate phosphohydrolase (EC 3.1.3.27), encoded by WP_000357240.1 or AYS70_RS03245.
- CDP-1,2-diisopentadecanoylglycerol (13-methyl-tetradecanoyl, iso-C15) + L-serine -> CMP + H+ + Phosphatidylserine (13-methyl-tetradecanoyl, iso-C15) in the cytoplasm. isopentadecanoyl-CDPdiacylglycerol-serine O-phosphatidyltransferase (EC 2.7.8.8), encoded by WP_001122224.1 or AYS70_RS04815.
- H+ + Phosphatidylserine (13-methyl-tetradecanoyl, iso-C15) -> CO2 + Phosphatidylethanolamine (13-methyl-tetradecanoyl, iso-C15) in the cytoplasm. isopentadecanoyl-phosphatidylserine decarboxylase (EC 4.1.1.65), encoded by WP_000226207.1.
- Glycerol 3-phosphate + H+ + fa6coa,Iso-C16:0 CoA Isohexadecanoyl-CoA -> 1-isohexadecanoyl-sn-glycerol 3-phosphate (14-methyl-pentadecanoyl, iso-C16) + CoA in the cytoplasm. isohexadecanoyl-glycerol-3-phosphate O-acyltransferase (EC 2.3.1.15), encoded by WP_001877123.1 or (AYS70_RS01890 and AYS70_RS00355).
- 1-isohexadecanoyl-sn-glycerol 3-phosphate (14-methyl-pentadecanoyl, iso-C16) + fa6coa,Iso-C16:0 CoA Isohexadecanoyl-CoA -> CoA + H+ + 1,2-diisohexadecanoyl-sn-glycerol 3-phosphate (14-methyl-pentadecanoyl, iso-C16) in the cytoplasm. isohexadecanoyl-1-acylglycerol-3-phosphate O-acyltransferase (EC 2.3.1.51), encoded by AYS70_RS07490 or WP_000841249.1.
- CTP + H+ + 1,2-diisohexadecanoyl-sn-glycerol 3-phosphate (14-methyl-pentadecanoyl, iso-C16) -> CDP-1,2-diisohexadecanoylglycerol (14-methyl-pentadecanoyl, iso-C16) + Diphosphate in the cytoplasm. isohexadecanoyl-phosphatidate cytidylyltransferase (EC 2.7.7.41), encoded by WP_000656952.1 or AYS70_RS01960.
- CDP-1,2-diisohexadecanoylglycerol (14-methyl-pentadecanoyl, iso-C16) + Glycerol 3-phosphate -> CMP + H+ + Phosphatidylglycerophosphate (14-methylpentadecanoyl, iso-C16) in the cytoplasm. isohexadecanoyl-CDPdiacylglycerolsn-glycerol-3-phosphate 3-phosphatidyltransferase (EC 2.7.8.5), encoded by WP_000866199.1 or AYS70_RS04545.
- H2O + Phosphatidylglycerophosphate (14-methylpentadecanoyl, iso-C16) -> Phosphatidylglycerol (14-methylpentadecanoyl, iso-C16) + phosphate in the cytoplasm. isohexadecanoyl-Phosphatidylglycerophosphate phosphohydrolase (EC 3.1.3.27), encoded by WP_000357240.1 or AYS70_RS03245.
- CDP-1,2-diisohexadecanoylglycerol (14-methyl-pentadecanoyl, iso-C16) + L-serine -> CMP + H+ + Phosphatidylserine (14-methyl-pentadecanoyl, iso-C16) in the cytoplasm. isohexadecanoyl-CDPdiacylglycerol-serine O-phosphatidyltransferase (EC 2.7.8.8), encoded by WP_001122224.1 or AYS70_RS04815.
- H+ + Phosphatidylserine (14-methyl-pentadecanoyl, iso-C16) -> CO2 + Phosphatidylethanolamine (14-methyl-pentadecanoyl, iso-C16) in the cytoplasm. isohexadecanoyl-phosphatidylserine decarboxylase (EC 4.1.1.65), encoded by WP_000226207.1.
- Glycerol 3-phosphate + fa11coa, Iso-C17:0 CoA Isoheptadecanoyl-CoA -> 1-isoheptadecanoyl-sn-glycerol 3-phosphate (15-methyl-hexadecanoyl, iso-C17) + CoA in the cytoplasm. isoheptadecanoyl-glycerol-3-phosphate O-acyltransferase (EC 2.3.1.15), encoded by WP_001877123.1 or (AYS70_RS00355 and AYS70_RS01890).
- 1-isoheptadecanoyl-sn-glycerol 3-phosphate (15-methyl-hexadecanoyl, iso-C17) + fa11coa, Iso-C17:0 CoA Isoheptadecanoyl-CoA -> CoA + 1,2-diisoheptadecanoyl-sn-glycerol 3-phosphate (15-methyl-hexadecanoyl, iso-C17) in the cytoplasm. isoheptadecanoyl-1-acylglycerol-3-phosphate O-acyltransferase (EC 2.3.1.51), encoded by WP_000841249.1 or AYS70_RS07490.
- CTP + H+ + 1,2-diisoheptadecanoyl-sn-glycerol 3-phosphate (15-methyl-hexadecanoyl, iso-C17) -> CDP-1,2-diisoheptadecanoylglycerol (15-methyl-hexadecanoyl, iso-C17) + Diphosphate in the cytoplasm. isoheptadecanoyl-phosphatidate cytidylyltransferase (EC 2.7.7.41), encoded by AYS70_RS01960 or WP_000656952.1.
- CDP-1,2-diisoheptadecanoylglycerol (15-methyl-hexadecanoyl, iso-C17) + Glycerol 3-phosphate -> CMP + H+ + Phosphatidylglycerophosphate (15-methyl-hexadecanoyl, iso-C17) in the cytoplasm. isoheptadecanoyl-CDPdiacylglycerolsn-glycerol-3-phosphate 3-phosphatidyltransferase (EC 2.7.8.5), encoded by WP_000866199.1 or AYS70_RS04545.
- H2O + Phosphatidylglycerophosphate (15-methyl-hexadecanoyl, iso-C17) -> Phosphatidylglycerol (15-methyl-hexadecanoyl, iso-C17) + phosphate in the cytoplasm. isoheptadecanoyl-Phosphatidylglycerophosphate phosphohydrolase (EC 3.1.3.27), encoded by WP_000357240.1 or AYS70_RS03245.
- CDP-1,2-diisoheptadecanoylglycerol (15-methyl-hexadecanoyl, iso-C17) + L-serine -> CMP + H+ + Phosphatidylserine (15-methyl-hexadecanoyl, iso-C17) in the cytoplasm. isoheptadecanoyl-CDPdiacylglycerol-serine O-phosphatidyltransferase (EC 2.7.8.8), encoded by AYS70_RS04815 or WP_001122224.1.
- H+ + Phosphatidylserine (15-methyl-hexadecanoyl, iso-C17) -> CO2 + Phosphatidylethanolamine (15-methyl-hexadecanoyl, iso-C17) in the cytoplasm. isoheptadecanoyl-phosphatidylserine decarboxylase (EC 4.1.1.65), encoded by WP_000226207.1.
- Glycerol 3-phosphate + NAD+ <-> Dihydroxyacetone phosphate + H+ + NADH in the cytoplasm. Glycerol-3-Phosphate Dehydrogenase (NAD) (EC 1.1.1.94), encoded by AYS70_RS04390 or AYS70_RS04390.
- Glycerol 3-phosphate + NADP+ -> Dihydroxyacetone phosphate + H+ + NADPH in the cytoplasm. glycerol-3-phosphate dehydrogenase (NADP) (EC 1.1.1.94), encoded by AYS70_RS04390 or AYS70_RS04390.
- CDP-1,2-ditetradecanoylglycerol + L-serine -> CMP + H+ + phosphatidylserine (ditetradecanoyl, n-C14:0) in the cytoplasm. Phosphatidylserine syntase (n-C14:0) (EC 2.7.8.8), encoded by AYS70_RS04815 or WP_001122224.1.
- H+ + phosphatidylserine (ditetradecanoyl, n-C14:0) -> CO2 + phosphatidylethanolamine (ditetradecanoyl, n-C14:0) in the cytoplasm. Phosphatidylserine decarboxylase (n-C14:0) (EC 4.1.1.65), encoded by WP_000226207.1.
- N-Acyl-L-amino acid + H2O <-> R total + H+ + L-2-Amino acid in the cytoplasm. N-Acyl-L-amino-acid amidohydrolase, encoded by WP_000339172.1.
- ATP + CoA + Pimelate -> AMP + Pimeloyl-CoA + Diphosphate in the cytoplasm. 6-carboxyhexanoate-CoA ligase (EC 6.2.1.14), no gene assigned.
- Choline + NADP+ <-> betaine aldehyde + H+ + NADPH in the cytoplasm. Choline dehydrogenase (NADP), encoded by AYS70_RS00510 or AYS70_RS02580.
- 1,2-Diacyl-sn-glycerol (didodecanoyl, n-C12:0) + ATP -> ADP + H+ + 1,2-didodecanoyl-sn-glycerol 3-phosphate in the cytoplasm. diacylglycerol kinase (n-C12:0) (EC 2.7.1.107), encoded by WP_001279223.1 or AYS70_RS05100.
- 1,2-Diacyl-sn-glycerol (ditetradecanoyl, n-C14:0) + ATP -> ADP + H+ + 1,2-ditetradecanoyl-sn-glycerol 3-phosphate in the cytoplasm. diacylglycerol kinase (n-C14:0) (EC 2.7.1.107), encoded by WP_001279223.1 or AYS70_RS05100.
- 1,2-Diacyl-sn-glycerol (ditetradec-7-enoyl, n-C14:1) + ATP -> ADP + H+ + 1,2-ditetradec-7-enoyl-sn-glycerol 3-phosphate in the cytoplasm. diacylglycerol kinase (n-C14:1) (EC 2.7.1.107), encoded by AYS70_RS05100 or WP_001279223.1.
- 1,2-Diacyl-sn-glycerol (dihexadecanoyl, n-C16:0) + ATP -> ADP + H+ + 1,2-dihexadecanoyl-sn-glycerol 3-phosphate in the cytoplasm. diacylglycerol kinase (n-C16:0) (EC 2.7.1.107), encoded by AYS70_RS05100 or WP_001279223.1.
- 1,2-Diacyl-sn-glycerol (dihexadec-9-enoyl, n-C16:1) + ATP -> ADP + H+ + 1,2-dihexadec-9-enoyl-sn-glycerol 3-phosphate in the cytoplasm. diacylglycerol kinase (n-C16:1) (EC 2.7.1.107), encoded by WP_001279223.1 or AYS70_RS05100.
- 1,2-Diacyl-sn-glycerol (dioctadecanoyl, n-C18:0) + ATP -> ADP + H+ + 1,2-dioctadecanoyl-sn-glycerol 3-phosphate in the cytoplasm. diacylglycerol kinase (n-C18:0) (EC 2.7.1.107), encoded by WP_001279223.1 or AYS70_RS05100.
- 1,2-Diacyl-sn-glycerol (dioctadec-11-enoyl, n-C18:1) + ATP -> ADP + H+ + 1,2-dioctadec-11-enoyl-sn-glycerol 3-phosphate in the cytoplasm. diacylglycerol kinase (n-C18:1) (EC 2.7.1.107), encoded by AYS70_RS05100 or WP_001279223.1.
- (2-Aminoethyl)phosphonate + CTP + H+ -> CMP-2-aminoethylphosphonate + Diphosphate in the cytoplasm. Ethanolamine-Phosphate Cytidylyltransferase (EC 2.7.7.14), encoded by AYS70_RS07435.
- cholesterol + Phosphatidylcholine -> lysophosphatidylcholine + cholesterol ester in the cytoplasm. Phosphatidylcholine:Sterol O-Acyltransferase (EC 2.3.1.43), encoded by WP_000491931.1 or AYS70_RS05570.
- 2-Acyl-Sn-Glycero-3-Phosphocholine <-> lysophosphatidylcholine in the cytoplasm. Lysolecithin 2,3-acylmutase, encoded by WP_000688422.1 or AYS70_RS01265 or AYS70_RS07130.
- 1,2-Dianteisoheptadecanoyl-sn-glycerol + ATP -> ADP + H+ + 1,2-dianteisoheptadecanoyl-sn-glycerol 3-phosphate (14-methyl-hexadecanoyl, anteiso-C17) in the cytoplasm. anteisoheptadecanoyl-Diacylglycerol kinase (EC 2.7.1.107), encoded by WP_001279223.1 or AYS70_RS05100.
- 1,2-Dianteisopentadecanoyl-sn-glycerol + ATP -> ADP + H+ + 1,2-dianteisopentadecanoyl-sn-glycerol 3-phosphate (12-methyl-tetradecanoyl, anteiso-C15) in the cytoplasm. anteisopentadecanoyl-Diacylglycerol kinase (EC 2.7.1.107), encoded by WP_001279223.1 or AYS70_RS05100.
- 1,2-Diisoheptadecanoyl-sn-glycerol + ATP -> ADP + H+ + 1,2-diisoheptadecanoyl-sn-glycerol 3-phosphate (15-methyl-hexadecanoyl, iso-C17) in the cytoplasm. isoheptadecanoyl-Diacylglycerol kinase (EC 2.7.1.107), encoded by AYS70_RS05100 or WP_001279223.1.
- 1,2-Diisohexadecanoyl-sn-glycerol + ATP -> ADP + H+ + 1,2-diisohexadecanoyl-sn-glycerol 3-phosphate (14-methyl-pentadecanoyl, iso-C16) in the cytoplasm. isohexadecanoyl-Diacylglycerol kinase (EC 2.7.1.107), encoded by WP_001279223.1 or AYS70_RS05100.
- 1,2-Diisopentadecanoyl-sn-glycerol + ATP -> ADP + H+ + 1,2-diisopentadecanoyl-sn-glycerol 3-phosphate (13-methyl-tetradecanoyl, iso-C15) in the cytoplasm. isopentadecanoyl-Diacylglycerol kinase (EC 2.7.1.107), encoded by AYS70_RS05100 or WP_001279223.1.
- 1,2-Diisotetradecanoyl-sn-glycerol + ATP -> ADP + H+ + 1,2-diisotetradecanoyl-sn-glycerol 3-phosphate (12-methyl-tridecanoyl, iso-C14) in the cytoplasm. isotetradecanoyl-Diacylglycerol kinase (EC 2.7.1.107), encoded by AYS70_RS05100 or WP_001279223.1.
- N-methylethanolaminium phosphate(1-) + CTP + H+ <-> CDP-N-methylethanolamine + Diphosphate in the cytoplasm. CTP:N-methylethanolamine-phosphate cytidylyltransferase, encoded by AYS70_RS04560.
- CTP + O-phosphonatoethanaminium(1-) + H+ -> CDP-ethanolamine(1-) + Diphosphate in the cytoplasm. Phosphoethanolamine Cytidyltransferase (EC 2.7.7.14), encoded by AYS70_RS07435.
- 1-alkyl 2-acylglycerol + CDP-ethanolamine(1-) + H+ -> 1-alkyl 2-acylglycerol 3-phosphoethanolamine + CMP + H2O in the cytoplasm. Alkyl Acylglycerol Phosphoethanolamine Transferase, encoded by AYS70_RS06095 or WP_000967175.1.